One subsystem of kegg_model (ArnaudBelcour/kegg2bipartitegraph), a genome-scale metabolic model of an organism or community that the file does not name: 91 reactions and 132 genes.

1. D-glycerate:NADP+ 2-oxidoreductase
   D-Glycerate + NADP+ → Hydroxypyruvate + NADPH + H+  (cytosol)
   Genes: K00049 or K00090 or K12972 or K15919 or K18121 or K22982

2. hydroxypyruvate carboxy-lyase (glycolaldehyde-forming)
   Hydroxypyruvate → Glycolaldehyde + CO2  (cytosol)

3. glycolaldehyde:NAD+ oxidoreductase
   Glycolaldehyde + NAD+ + H2O → Glycolate + NADH + H+  (cytosol)
   Genes: K07248

4. glycolate:oxygen 2-oxidoreductase
   Glycolate + Oxygen → Glyoxylate + Hydrogen peroxide  (cytosol)
   Genes: K00104 or K11472 or K11473 or K11517

5. L-serine:glyoxylate aminotransferase
   L-Serine + Glyoxylate → Hydroxypyruvate + Glycine  (cytosol)
   Genes: K00830

6. glycine:2-oxoglutarate aminotransferase
   Glycine + 2-Oxoglutarate → Glyoxylate + L-Glutamate  (cytosol)
   Genes: K00827 or K00830 or K05825 or K14272 or K28204

7. L-glutamate:ammonia ligase (ADP-forming)
   ATP + L-Glutamate + Ammonia → ADP + Orthophosphate + L-Glutamine  (cytosol)
   Genes: K01915

8. L-glutamate:ferredoxin oxidoreductase (transaminating)
   2 L-Glutamate + 2 Oxidized ferredoxin → L-Glutamine + 2-Oxoglutarate + 2 Reduced ferredoxin + 2 H+  (cytosol)
   Genes: K00284

9. glyoxylate:NADP+ oxidoreductase (CoA-oxalylating)
   Glyoxylate + CoA + NADP+ → Oxalyl-CoA + NADPH + H+  (cytosol)

10. oxalyl-CoA carboxy-lyase (formyl-CoA-forming)
   Oxalyl-CoA → Formyl-CoA + CO2  (cytosol)
   Genes: K01577

11. formyl-CoA:oxalate CoA-transferase
   Formyl-CoA + Oxalate → Formate + Oxalyl-CoA  (cytosol)
   Genes: K07749

12. formate:NAD+ oxidoreductase
   Formate + NAD+ → H+ + CO2 + NADH  (cytosol)
   Genes: K00122 or K00123 or K00124 or K00126 or K00127 or K22515

13. formate:ferricytochrome-b1 oxidoreductase
   Formate + 2 Ferricytochrome b1 → CO2 + 2 Ferrocytochrome b1 + 2 H+  (cytosol)

14. ATP:formate phosphotransferase
   ATP + Formate → ADP + Formyl phosphate  (cytosol)

15. formyl-CoA hydrolase
   Formyl-CoA + H2O → CoA + Formate  (cytosol)

16. L-alanine:glyoxylate aminotransferase
   L-Alanine + Glyoxylate → Pyruvate + Glycine  (cytosol)
   Genes: K00827 or K00830 or K05825 or K14272 or K28204

17. 5,10-methylenetetrahydrofolate:glycine hydroxymethyltransferase
   5,10-Methylenetetrahydrofolate + Glycine + H2O → Tetrahydrofolate + L-Serine  (cytosol)
   Genes: K00600

18. glycine:NAD+ 2-oxidoreductase (tetrahydrofolate-methylene-adding);
   Glycine + Tetrahydrofolate + NAD+ → 5,10-Methylenetetrahydrofolate + Ammonia + CO2 + NADH + H+  (cytosol)
   Genes: K00281 or K00282 or K00283 or K00382 or K00605 or K02437

19. glycine:oxaloacetate aminotransferase
   Glycine + Oxaloacetate → Glyoxylate + L-Aspartate  (cytosol)
   Genes: K28179

20. glyoxylate carboxy-lyase (dimerizing; tartronate-semialdehyde-forming)
   2 Glyoxylate → 2-Hydroxy-3-oxopropanoate + CO2  (cytosol)
   Genes: K01608

21. glyoxylate:oxygen oxidoreductase
   Glyoxylate + Oxygen + H2O → Oxalate + Hydrogen peroxide  (cytosol)

22. oxalate:CoA ligase (AMP-forming)
   ATP + Oxalate + CoA → AMP + Diphosphate + Oxalyl-CoA  (cytosol)
   Genes: K22133

23. succinyl-CoA:oxalate CoA-transferase
   Succinyl-CoA + Oxalate → Succinate + Oxalyl-CoA  (cytosol)

24. oxalate carboxy-lyase
   Oxalate → Formate + CO2  (cytosol)
   Genes: K01569

25. oxalate:oxygen oxidoreductase
   Oxalate + Oxygen → Hydrogen peroxide + 2 CO2  (cytosol)
   Genes: K28780

26. L-erythro-3-methylmalyl-CoA glyoxylate-lyase (propanoyl-CoA-forming)
   Propanoyl-CoA + Glyoxylate → L-erythro-3-Methylmalyl-CoA  (cytosol)
   Genes: K08691 or K19281

27. (2R,3S)-2-methylmalyl-CoA hydro-lyase (2-methylfumaryl-CoA-forming)
   L-erythro-3-Methylmalyl-CoA → 2-Methylfumaryl-CoA + H2O  (cytosol)
   Genes: K14449

28. L-aspartate:NAD+ oxidoreductase (deaminating)
   L-Aspartate + NAD+ → Iminoaspartate + NADH + H+  (cytosol)
   Genes: K06989 or K28178

29. hydroxypyruvate aldose-ketose-isomerase
   Hydroxypyruvate → 2-Hydroxy-3-oxopropanoate  (cytosol)
   Genes: K01816

30. rxn01012
   Hydroxypyruvate + CO2 → Dihydroxyfumarate  (cytosol)

31. dihydroxyfumarate carboxy-lyase
   Dihydroxyfumarate → 2-Hydroxy-3-oxopropanoate + CO2  (cytosol)

32. rxn02243
   Dihydroxyfumarate → 2-Hydroxy-3-oxosuccinate  (cytosol)

33. glycolate:NAD+ oxidoreductase
   Glycolate + NAD+ → Glyoxylate + NADH + H+  (cytosol)
   Genes: K00015 or K00018 or K15893

34. glycolate:NADP+ oxidoreductase
   Glycolate + NADP+ → Glyoxylate + NADPH + H+  (cytosol)
   Genes: K00049 or K00090 or K12972 or K15919 or K18121

35. glycolate:acceptor 2-oxidoreductase
   Glycolate + Acceptor → Glyoxylate + Reduced acceptor  (cytosol)
   Genes: K00104 or K11472 or K11473

36. D-ribulose-1,5-bisphosphate 5-phosphohydrolase
   D-Ribulose 1,5-bisphosphate + H2O → D-Ribulose 1-phosphate + Orthophosphate  (cytosol)
   Genes: K26210

37. D-ribulose 1-phosphate glycolaldehyde-lyase (glycerone-phosphate-forming)
   D-Ribulose 1-phosphate → Glycerone phosphate + Glycolaldehyde  (cytosol)
   Genes: K01628 or K01636

38. (R)-methylmalonyl-CoA CoA-carbonylmutase
   (R)-Methylmalonyl-CoA → Succinyl-CoA  (cytosol)
   Genes: K01847 or K01848 or K01849

39. succinyl-CoA:mesaconate CoA-transferase
   Succinyl-CoA + Mesaconate → Succinate + 2-Methylfumaryl-CoA  (cytosol)
   Genes: K19280

40. (R,R)-tartrate hydro-lyase (oxaloacetate-forming)
   (R,R)-Tartaric acid → Oxaloacetate + H2O  (cytosol)
   Genes: K03779 or K03780

41. acetate:CoA ligase (AMP-forming)
   ATP + Acetate + CoA → AMP + Diphosphate + Acetyl-CoA  (cytosol)
   Genes: K01895 or K01913

42. acetyl-CoA:acetyl-CoA C-acetyltransferase
   2 Acetyl-CoA → CoA + Acetoacetyl-CoA  (cytosol)
   Genes: K00626 or K00632 or K07508 or K07509 or K07513

43. acetyl-CoA:oxaloacetate C-acetyltransferase (thioester-hydrolysing)
   Citrate + CoA → Acetyl-CoA + H2O + Oxaloacetate  (cytosol)
   Genes: K01647 or K01659 or K05942 or K27797

44. (R)-glycerate:NAD+ oxidoreductase
   D-Glycerate + NAD+ → 2-Hydroxy-3-oxopropanoate + NADH + H+  (cytosol)
   Genes: K00042

45. trans-2,3-epoxysuccinate hydrolase
   trans-2,3-Epoxysuccinate + H2O → meso-Tartaric acid  (cytosol)

46. meso-tartrate:NAD+ oxidoreductase
   meso-Tartaric acid + NAD+ → Dihydroxyfumarate + NADH + H+  (cytosol)

47. meso-tartaric acid:NAD+ oxidoreductase
   meso-Tartaric acid + NAD+ → 2-Hydroxy-3-oxosuccinate + NADH + H+  (cytosol)
   Genes: K07246

48. ATP:(R)-glycerate 2-phosphotransferase
   D-Glycerate + ATP → 2-Phospho-D-glycerate + ADP  (cytosol)
   Genes: K00865 or K11529

49. tartrate dehydrogenase
   (R,R)-Tartaric acid + NAD+ → 2-Hydroxy-3-oxosuccinate + NADH + H+  (cytosol)
   Genes: K07246

50. ATP:(R)-glycerate 3-phosphotransferase
   ATP + D-Glycerate → ADP + 3-Phospho-D-glycerate  (cytosol)
   Genes: K15918

51. N-formyl-L-kynurenine amidohydrolase
   L-Formylkynurenine + H2O → Formate + L-Kynurenine  (cytosol)
   Genes: K01432 or K07130 or K14263

52. 1,2-ethanediol:NAD+ oxidoreductase
   Ethylene glycol + NAD+ → Glycolaldehyde + NADH + H+  (cytosol)
   Genes: K00048 or K26209

53. N-formyl-L-aspartate amidohydrolase
   N-Formyl-L-aspartate + H2O → Formate + L-Aspartate  (cytosol)
   Genes: K01437

54. isocitrate glyoxylate-lyase (succinate-forming)
   Isocitrate → Succinate + Glyoxylate  (cytosol)
   Genes: K01637

55. butanoyl-CoA:glyoxylate C-butanoyltransferase (thioester-hydrolysing, 1-carboxypropyl-forming);
   3-Ethylmalate + CoA → Butanoyl-CoA + H2O + Glyoxylate  (cytosol)

56. D-glycerate:NADP+ oxidoreductase (carboxylating)
   D-Glycerate + NADP+ + CO2 → 2-Hydroxy-3-oxosuccinate + NADPH + H+  (cytosol)

57. isocitrate hydro-lyase (cis-aconitate-forming)
   Isocitrate → cis-Aconitate + H2O  (cytosol)
   Genes: K01681 or K01682 or K27802

58. propanoyl-CoA:carbon-dioxide ligase (ADP-forming)
   ATP + Propanoyl-CoA + HCO3- → ADP + Orthophosphate + (S)-Methylmalonyl-CoA  (cytosol)
   Genes: K01964 or K01965 or K01966 or K11263 or K15036 or K15037 or K15052 or K18472 or K18603 or K18604 or K18605 or K19312 or K22568 or K27094 or K27095

59. citrate hydro-lyase (cis-aconitate-forming)
   Citrate → cis-Aconitate + H2O  (cytosol)
   Genes: K01681 or K01682 or K27802

60. (R)-3-hydroxybutanoyl-CoA:NADP+ oxidoreductase
   (R)-3-Hydroxybutanoyl-CoA + NADP+ → Acetoacetyl-CoA + NADPH + H+  (cytosol)
   Genes: K00023

61. hydrogen-peroxide:hydrogen-peroxide oxidoreductase
   2 Hydrogen peroxide → Oxygen + 2 H2O  (cytosol)
   Genes: K03781

62. N-formyl-L-glutamate amidohydrolase
   N-Formyl-L-glutamate + H2O → Formate + L-Glutamate  (cytosol)
   Genes: K01458

63. 4-hydroxy-2-oxoglutarate glyoxylate-lyase (pyruvate-forming)
   4-Hydroxy-2-oxoglutarate → Pyruvate + Glyoxylate  (cytosol)
   Genes: K01625 or K18123

64. 3-oxalomalate glyoxylate-lyase (oxaloacetate-forming)
   3-Oxalomalate → Oxaloacetate + Glyoxylate  (cytosol)

65. D-erythro-3-hydroxyaspartate glyoxylate-lyase (glycine-forming)
   D-erythro-3-Hydroxyaspartate → Glycine + Glyoxylate  (cytosol)
   Genes: K18425

66. (2S)-ethylmalonyl-CoA epimerase
   (2S)-Ethylmalonyl-CoA → (2R)-Ethylmalonyl-CoA  (cytosol)
   Genes: K05606

67. (2R)-ethylmalonyl-CoA CoA-carbonylmutase
   (2R)-Ethylmalonyl-CoA → (2S)-Methylsuccinyl-CoA  (cytosol)
   Genes: K14447

68. (2S)-methylsuccinyl-CoA:electron-transfer flavoprotein oxidoreductase
   (2S)-Methylsuccinyl-CoA + Electron-transferring flavoprotein → 2-Methylfumaryl-CoA + Reduced electron-transferring flavoprotein  (cytosol)
   Genes: K14448

69. methylmalonyl-CoA epimerase
   (R)-Methylmalonyl-CoA → (S)-Methylmalonyl-CoA  (cytosol)
   Genes: K05606

70. 10-formyltetrahydrofolate amidohydrolase
   10-Formyltetrahydrofolate + H2O → Formate + Tetrahydrofolate  (cytosol)
   Genes: K01433

71. N,N-dimethylformamide amidohydrolase
   N,N-Dimethylformamide + H2O → Dimethylamine + Formate  (cytosol)
   Genes: K03418 or K25305

72. D-glycerate:NAD+ oxidoreductase (carboxylating)
   D-Glycerate + NAD+ + CO2 → 2-Hydroxy-3-oxosuccinate + NADH + H+  (cytosol)

73. ethylmalonyl-CoA:NADP+ oxidoreductase (decarboxylating)
   (2S)-Ethylmalonyl-CoA + NADP+ → Crotonoyl-CoA + CO2 + NADPH + H+  (cytosol)
   Genes: K14446

74. N-formyl-L-methionine amidohydrolase
   N-Formylmethionine + H2O → Formate + L-Methionine  (cytosol)

75. (3R)-3-hydroxybutanoyl-CoA hydro-lyase
   (R)-3-Hydroxybutanoyl-CoA → Crotonoyl-CoA + H2O  (cytosol)
   Genes: K17865

76. 2-oxoglutarate:glyoxylate succinaldehydetransferase (decarboxylating);
   2-Hydroxy-3-oxoadipate + CO2 → 2-Oxoglutarate + Glyoxylate  (cytosol)
   Genes: K01616

77. (3S)-3-hydroxy-D-aspartate hydro-lyase
   D-erythro-3-Hydroxyaspartate → Iminoaspartate + H2O  (cytosol)
   Genes: K28180

78. formamide amidohydrolase
   Formamide + H2O → Formate + Ammonia  (cytosol)
   Genes: K01455 or K28761

79. L-threo-3-methylaspartate ammonia-lyase
   L-threo-3-Methylaspartate → Mesaconate + Ammonia  (cytosol)
   Genes: K04835

80. D-glycerate:NAD+ 2-oxidoreductase
   D-Glycerate + NAD+ → Hydroxypyruvate + NADH + H+  (cytosol)
   Genes: K00015 or K00018 or K00049 or K00090 or K12972 or K15893 or K15919 or K22982

81. 3-propylmalate glyoxylate-lyase (CoA-pentanoylating)
   3-Propylmalate + CoA → Pentanoyl-CoA + H2O + Glyoxylate  (cytosol)

82. (R,R)-tartrate epimerase
   (R,R)-Tartaric acid → meso-Tartaric acid  (cytosol)

83. (R)-glycerate:NADP+ oxidoreductase
   D-Glycerate + NADP+ → 2-Hydroxy-3-oxopropanoate + NADPH + H+  (cytosol)
   Genes: K00042

84. D-ribulose 1,5-bisphosphate oxygenase
   D-Ribulose 1,5-bisphosphate + Oxygen → 3-Phospho-D-glycerate + 2-Phosphoglycolate  (cytosol)
   Genes: K01601 or K01602

85. 2-phosphoglycolate phosphohydrolase
   2-Phosphoglycolate + H2O → Glycolate + Orthophosphate  (cytosol)
   Genes: K01091 or K19269 or K22223 or K28203

86. L-threo-3-methylaspartate carboxy-aminomethylmutase
   L-threo-3-Methylaspartate → L-Glutamate  (cytosol)
   Genes: K01846 or K19268

87. L-malyl-CoA glyoxylate-lyase (acetyl-CoA-forming)
   L-Malyl-CoA → Acetyl-CoA + Glyoxylate  (cytosol)
   Genes: K08691 or K19282

88. (S)-malate:NAD+ oxidoreductase
   (S)-Malate + NAD+ → Oxaloacetate + NADH + H+  (cytosol)
   Genes: K00024 or K00025 or K00026

89. (S)-malate:CoA ligase (ADP-forming)
   ATP + (S)-Malate + CoA → ADP + Orthophosphate + L-Malyl-CoA  (cytosol)
   Genes: K08692 or K14067

90. (S)-malyl-CoA hydrolase
   L-Malyl-CoA + H2O → (S)-Malate + CoA  (cytosol)
   Genes: K14451 or K19282

91. acetyl-CoA:glyoxylate C-acetyltransferase (thioester-hydrolysing, carboxymethyl-forming);
   (S)-Malate + CoA → Acetyl-CoA + H2O + Glyoxylate  (cytosol)
   Genes: K01638

Genes: K00049, K00090, K12972, K15919, K18121, K22982, K01628, K01636, K08691, K19282, K00104, K11472, K11473, K11517, K00122, K00123, K00124, K00126, K00127, K22515, K26210, K00024, K00025, K00026, K01847, K01848, K01849, K03779, K03780, K01895, K01913, K08692, K14067, K01647, K01659, K05942, K27797, K14448, K00830, K00042, K00827, K05825, K14272, K28204, K07749, K00865, K11529, K14447, K14449, K07246, K15918, K01432, K07130, K14263, K00048, K26209, K06989, K28178, K00600, K00015, K00018, K15893, K07248, K01437, K01637, K19280, K01816, K01681, K01682, K27802, K01091, K19269, K22223, K28203, K01964, K01965, K01966, K11263, K15036, K15037, K15052, K18472, K18603, K18604, K18605, K19312, K22568, K27094, K27095, K00023, K01608, K03781, K01458, K01625, K18123, K22133, K14451, K18425, K05606, K01569, K00626, K00632, K07508, K07509, K07513, K01577, K00281, K00282, K00283, K00382, K00605, K02437, K01915, K01433, K19281, K03418, K25305, K14446, K00284, K01638, K28780, K17865, K01616, K28180, K01455, K28761, K04835, K28179, K01601, K01602, K01846, K19268

Subsystem: Glyoxylate and dicarboxylate metabolism